Styrene degradation in Paracoccus yeei
Subsystem of 147645.106 (emmamglass/ProbioticsAndWomensHealth), a genome-scale metabolic model of Paracoccus yeei. It holds 4 reactions and 8 genes.
The model file names no subsystems; reactions are grouped by the subsystem or pathway that their identifiers have in BiGG, VMH, KEGG or MetaCyc, so a group may be only a fragment of its pathway.
Gene identifiers with a prefix, such as mvq:MYVA_1393, appear to be sequence matches in KEGG and can belong to other species.

- Acrylamide + H2O -> NH3 + Acrylate in the cytosol. Acrylamidase (EC 3.5.1.4), encoded by mvq:MYVA_1393 or lagg:B0E33_10030 or pfs:PFLU_3262 or ali:AZOLI_p10966 or vei:Veis_0353.
- NH3 + PACT -> Benzyl cyanide + 2 H2O + H+ in the cytosol. NIT2 (NITRILASE 2) (EC 3.5.5.1), encoded by pse:NH8B_1273.
- 3-Vinylcatechol + O2 -> H+ + 2-Hydroxy-6-oxoocta-2,4,7-trienoate in the cytosol. rxn03704 (EC 1.13.11.2), encoded by pye:A6J80_08695.
- 2-Hydroxy-6-oxoocta-2,4,7-trienoate + H2O -> H+ + Acrylate + Oxopent-4-enoate in the cytosol. 2-Hydroxy-6-oxoocta-2,4,7-trienoate formylhydrolase (EC 3.7.1.9), encoded by acom:CEW83_03630.

Genes: mvq:MYVA_1393, lagg:B0E33_10030, pfs:PFLU_3262, ali:AZOLI_p10966, vei:Veis_0353, pse:NH8B_1273, acom:CEW83_03630, pye:A6J80_08695